Cardiolipin Biosynthesis CL(i-13:0/i-16:0/i-20:0/i-13:0) (SMP0058444, PW059369)

Organism: Homo sapiens
Category: Disease

Reactions
1. NADH + Dihydroxyacetone phosphate + Hydrogen Ion => NAD + Glycerol 3-phosphate; catalyst: Glycerol-3-phosphate dehydrogenase [NAD(+)], cytoplasmic (GPD1)
2. Isotridecanoyl-CoA + Glycerol 3-phosphate => Coenzyme A + LPA(i-13:0/0:0); catalyst: Glycerol-3-phosphate acyltransferase 1, mitochondrial (GPAM)
3. LPA(i-13:0/0:0) + Isohexadecanoyl-CoA => Coenzyme A + PA(i-13:0/i-16:0); catalyst: 1-acyl-sn-glycerol-3-phosphate acyltransferase epsilon (AGPAT5)
4. PA(i-13:0/i-16:0) + Cytidine triphosphate => CDP-DG(i-13:0/i-16:0) + Pyrophosphate; catalyst: Phosphatidate cytidylyltransferase 2 (CDS2); EC 2.7.7.41
5. CDP-DG(i-13:0/i-16:0) + Glycerol 3-phosphate => Cytidine monophosphate + PGP(i-13:0/i-16:0); catalyst: CDP-diacylglycerol--glycerol-3-phosphate 3-phosphatidyltransferase, mitochondrial (PGS1); EC 2.7.8.5
6. Water + PGP(i-13:0/i-16:0) => PG(i-13:0/i-16:0) + Phosphate; catalyst: Phosphatidylglycerophosphatase and protein-tyrosine phosphatase 1 (PTPMT1)
7. PG(i-13:0/i-16:0) + CDP-DG(i-20:0/i-13:0) => Cytidine monophosphate + CL(i-13:0/i-16:0/i-20:0/i-13:0); catalyst: Cardiolipin synthase (CRLS1)

Linked pathways
Glycolysis via Dihydroxyacetone phosphate

Proteins
Phosphatidate cytidylyltransferase 2 (CDS2, O95674); Cardiolipin synthase (CRLS1, Q9UJA2); CDP-diacylglycerol--glycerol-3-phosphate 3-phosphatidyltransferase, mitochondrial (PGS1, Q32NB8); Glycerol-3-phosphate acyltransferase 1, mitochondrial (GPAM, Q9HCL2); Glycerol-3-phosphate dehydrogenase [NAD(+)], cytoplasmic (GPD1, P21695); Phosphatidylglycerophosphatase and protein-tyrosine phosphatase 1 (PTPMT1, Q8WUK0); 1-acyl-sn-glycerol-3-phosphate acyltransferase epsilon (AGPAT5, Q9NUQ2)

Metabolites
CDP-DG(i-13:0/i-16:0); CDP-DG(i-20:0/i-13:0); CL(i-13:0/i-16:0/i-20:0/i-13:0); Coenzyme A; Cytidine monophosphate; Cytidine triphosphate; Dihydroxyacetone phosphate; Glycerol 3-phosphate; Hydrogen Ion; Isohexadecanoyl-CoA; Isotridecanoyl-CoA; LPA(i-13:0/0:0); NAD; NADH; PA(i-13:0/i-16:0); PG(i-13:0/i-16:0); PGP(i-13:0/i-16:0); Phosphate; Pyrophosphate; Water

Summary
Cardiolipin (CL) is an important component of the inner mitochondrial membrane where it constitutes about 20% of the total lipid composition. It is essential for the optimal function of numerous enzymes that are involved in mitochondrial energy metabolism. (Wikipedia) Cardiolipin biosynthesis occurs mainly in the mitochondria, but there also exists an alternative synthesis route for CDP-diacylglycerol that takes place in the endoplasmic reticulum. This second route may supplement this pathway. All membrane-localized enzymes are coloured dark green in the image. First, dihydroxyacetone phosphate (or glycerone phosphate) from glycolysis is used by the cytosolic enzyme glycerol-3-phosphate dehydrogenase [NAD(+)] to synthesize sn-glycerol 3-phosphate. Second, the mitochondrial outer membrane enzyme glycerol-3-phosphate acyltransferase esterifies an acyl-group to the sn-1 position of sn-glycerol 3-phosphate to form 1-acyl-sn-glycerol 3-phosphate (lysophosphatidic acid or LPA). Third, the enzyme 1-acyl-sn-glycerol-3-phosphate acyltransferase converts LPA into phosphatidic acid (PA or 1,2-diacyl-sn-glycerol 3-phosphate) by esterifying an acyl-group to the sn-2 position of the glycerol backbone. PA is then transferred to the inner mitochondrial membrane to continue cardiolipin synthesis. Fourth, magnesium-dependent phosphatidate cytidylyltransferase catalyzes the conversion of PA into CDP-diacylglycerol. Fifth, CDP-diacylglycerol--glycerol-3-phosphate 3-phosphatidyltransferase synthesizes phosphatidylglycerophosphate (PGP). Sixth, phosphatidylglycerophosphatase and protein-tyrosine phosphatase dephosphorylates PGP to form phosphatidylglycerol (PG). Last, cardiolipin synthase catalyzes the synthesis of cardiolipin by transferring a phosphatidyl group from a second CDP-diacylglycerol to PG. It requires a divalent metal cation cofactor. Newly synthesized cardiolipins undergo remodeling, a process carried out by the enzyme tafazzin. A mutated tafazzin gene disrupts this post-synthetic remodeling and causes Barth syndrome (BTHS), an X-linked human disease (PMID: 16973164). BTHS patients seem to lack acyl specificity and consequently, many potential cardiolipin species can exist (PMID: 16226238).

References
PMID 16678169, PMID 21173190, PMID 22409430, PMID 18238778, PMID 16460752, PMID 24549054, PMID 7772607, PMID 14702039, PMID 17974005